# Metabolic pathways - Prevotella melaninogenica (part 1 of 5)
KEGG pathway pmz01100
Organism: Prevotella melaninogenica (Prokaryotes > Bacteria > Bacteroidota > Prevotella)
Genes are placed on KEGG's reference pathway by orthology. The organism may not use every step.
Class: Pathway map

[Fatty acid biosynthesis, elongation (module M00083, complete in this genome)]
1. Acetyl-[acyl-carrier protein] + Malonyl-[acyl-carrier protein] <=> Acetoacetyl-[acp]. Acetyl-[acyl-carrier protein] + Malonyl-[acyl-carrier protein] <=> Acetoacetyl-[acp] + CO2 + Acyl-carrier protein (R04355, EC 2.3.1.179). Catalysed by 3-oxoacyl-[acyl-carrier-protein] synthase II: fabF (HMPREF0659_A5003).
2. Acetoacetyl-[acp] <=> (3R)-3-Hydroxybutanoyl-[acyl-carrier protein]. (3R)-3-Hydroxybutanoyl-[acyl-carrier protein] + NADP+ <=> Acetoacetyl-[acp] + NADPH + H+ (R04533, EC 1.1.1.100). Catalysed by 3-oxoacyl-[acyl-carrier protein] reductase: fabG (HMPREF0659_A6739).
3. (3R)-3-Hydroxybutanoyl-[acyl-carrier protein] <=> But-2-enoyl-[acyl-carrier protein]. (3R)-3-Hydroxybutanoyl-[acyl-carrier protein] <=> But-2-enoyl-[acyl-carrier protein] + H2O (R04428, EC 4.2.1.59). Catalysed by UDP-3-O-[3-hydroxymyristoyl] N-acetylglucosamine deacetylase / 3-hydroxyacyl-[acyl-carrier-protein] dehydratase: lpxC (HMPREF0659_A5822).
4. But-2-enoyl-[acyl-carrier protein] <=> Butyryl-[acp]. Butyryl-[acp] + NAD+ <=> But-2-enoyl-[acyl-carrier protein] + NADH + H+ (R04429, EC 1.3.1.9). Catalysed by enoyl-[acyl-carrier protein] reductase I: HMPREF0659_A6253. Alternatively: Butyryl-[acp] + NADP+ <=> But-2-enoyl-[acyl-carrier protein] + NADPH + H+ (R04430, EC 1.3.1.10). Catalysed by enoyl-[acyl-carrier protein] reductase I: HMPREF0659_A6253.
5. Butyryl-[acp] + Malonyl-[acyl-carrier protein] <=> 3-Oxohexanoyl-[acp]. Butyryl-[acp] + Malonyl-[acyl-carrier protein] <=> 3-Oxohexanoyl-[acp] + CO2 + Acyl-carrier protein (R04952, EC 2.3.1.179). Catalysed by 3-oxoacyl-[acyl-carrier-protein] synthase II: fabF.
6. 3-Oxohexanoyl-[acp] <=> (3R)-3-Hydroxyhexanoyl-[acyl-carrier protein]. (3R)-3-Hydroxyhexanoyl-[acyl-carrier protein] + NADP+ <=> 3-Oxohexanoyl-[acp] + NADPH + H+ (R04953, EC 1.1.1.100). Catalysed by 3-oxoacyl-[acyl-carrier protein] reductase: fabG.
7. (3R)-3-Hydroxyhexanoyl-[acyl-carrier protein] <=> trans-Hex-2-enoyl-[acp]. (3R)-3-Hydroxyhexanoyl-[acyl-carrier protein] <=> trans-Hex-2-enoyl-[acp] + H2O (R04954, EC 4.2.1.59). Catalysed by UDP-3-O-[3-hydroxymyristoyl] N-acetylglucosamine deacetylase / 3-hydroxyacyl-[acyl-carrier-protein] dehydratase: lpxC.
8. trans-Hex-2-enoyl-[acp] <=> Hexanoyl-[acp]. Hexanoyl-[acp] + NAD+ <=> trans-Hex-2-enoyl-[acp] + NADH + H+ (R04955, EC 1.3.1.9). Catalysed by enoyl-[acyl-carrier protein] reductase I: HMPREF0659_A6253. Alternatively: Hexanoyl-[acp] + NADP+ <=> trans-Hex-2-enoyl-[acp] + NADPH + H+ (R04956, EC 1.3.1.10). Catalysed by enoyl-[acyl-carrier protein] reductase I: HMPREF0659_A6253.
9. Hexanoyl-[acp] + Malonyl-[acyl-carrier protein] <=> 3-Oxooctanoyl-[acp]. Hexanoyl-[acp] + Malonyl-[acyl-carrier protein] <=> 3-Oxooctanoyl-[acp] + CO2 + Acyl-carrier protein (R04957, EC 2.3.1.179). Catalysed by 3-oxoacyl-[acyl-carrier-protein] synthase II: fabF.
10. 3-Oxooctanoyl-[acp] <=> (3R)-3-Hydroxyoctanoyl-[acyl-carrier protein]. (3R)-3-Hydroxyoctanoyl-[acyl-carrier protein] + NADP+ <=> 3-Oxooctanoyl-[acp] + NADPH + H+ (R04536, EC 1.1.1.100). Catalysed by 3-oxoacyl-[acyl-carrier protein] reductase: fabG.
11. (3R)-3-Hydroxyoctanoyl-[acyl-carrier protein] <=> trans-Oct-2-enoyl-[acp]. (3R)-3-Hydroxyoctanoyl-[acyl-carrier protein] <=> trans-Oct-2-enoyl-[acp] + H2O (R04537, EC 4.2.1.59). Catalysed by UDP-3-O-[3-hydroxymyristoyl] N-acetylglucosamine deacetylase / 3-hydroxyacyl-[acyl-carrier-protein] dehydratase: lpxC.
12. trans-Oct-2-enoyl-[acp] <=> Octanoyl-[acp]. Octanoyl-[acp] + NAD+ <=> trans-Oct-2-enoyl-[acp] + NADH + H+ (R04958, EC 1.3.1.9). Catalysed by enoyl-[acyl-carrier protein] reductase I: HMPREF0659_A6253. Alternatively: Octanoyl-[acp] + NADP+ <=> trans-Oct-2-enoyl-[acp] + NADPH + H+ (R04959, EC 1.3.1.10). Catalysed by enoyl-[acyl-carrier protein] reductase I: HMPREF0659_A6253.
13. Octanoyl-[acp] + Malonyl-[acyl-carrier protein] <=> 3-Oxodecanoyl-[acp]. Octanoyl-[acp] + Malonyl-[acyl-carrier protein] <=> 3-Oxodecanoyl-[acp] + CO2 + Acyl-carrier protein (R04960, EC 2.3.1.179). Catalysed by 3-oxoacyl-[acyl-carrier-protein] synthase II: fabF.
14. 3-Oxodecanoyl-[acp] <=> (3R)-3-Hydroxydecanoyl-[acyl-carrier protein]. (3R)-3-Hydroxydecanoyl-[acyl-carrier protein] + NADP+ <=> 3-Oxodecanoyl-[acp] + NADPH (R04534, EC 1.1.1.100). Catalysed by 3-oxoacyl-[acyl-carrier protein] reductase: fabG.
15. (3R)-3-Hydroxydecanoyl-[acyl-carrier protein] <=> trans-Dec-2-enoyl-[acp]. (3R)-3-Hydroxydecanoyl-[acyl-carrier protein] <=> trans-Dec-2-enoyl-[acp] + H2O (R04535, EC 4.2.1.59). Catalysed by UDP-3-O-[3-hydroxymyristoyl] N-acetylglucosamine deacetylase / 3-hydroxyacyl-[acyl-carrier-protein] dehydratase: lpxC.
16. trans-Dec-2-enoyl-[acp] <=> Decanoyl-[acp]. Decanoyl-[acp] + NAD+ <=> trans-Dec-2-enoyl-[acp] + NADH + H+ (R04961, EC 1.3.1.9). Catalysed by enoyl-[acyl-carrier protein] reductase I: HMPREF0659_A6253. Alternatively: Decanoyl-[acp] + NADP+ <=> trans-Dec-2-enoyl-[acp] + NADPH + H+ (R04962, EC 1.3.1.10). Catalysed by enoyl-[acyl-carrier protein] reductase I: HMPREF0659_A6253.
17. Decanoyl-[acp] + Malonyl-[acyl-carrier protein] <=> 3-Oxododecanoyl-[acp]. Decanoyl-[acp] + Malonyl-[acyl-carrier protein] <=> 3-Oxododecanoyl-[acp] + CO2 + Acyl-carrier protein (R04963, EC 2.3.1.179). Catalysed by 3-oxoacyl-[acyl-carrier-protein] synthase II: fabF.
18. 3-Oxododecanoyl-[acp] <=> (3R)-3-Hydroxydodecanoyl-[acyl-carrier protein]. (3R)-3-Hydroxydodecanoyl-[acyl-carrier protein] + NADP+ <=> 3-Oxododecanoyl-[acp] + NADPH + H+ (R04964, EC 1.1.1.100). Catalysed by 3-oxoacyl-[acyl-carrier protein] reductase: fabG.
19. (3R)-3-Hydroxydodecanoyl-[acyl-carrier protein] <=> trans-Dodec-2-enoyl-[acp]. (3R)-3-Hydroxydodecanoyl-[acyl-carrier protein] <=> trans-Dodec-2-enoyl-[acp] + H2O (R04965, EC 4.2.1.59). Catalysed by UDP-3-O-[3-hydroxymyristoyl] N-acetylglucosamine deacetylase / 3-hydroxyacyl-[acyl-carrier-protein] dehydratase: lpxC.
20. trans-Dodec-2-enoyl-[acp] <=> Dodecanoyl-[acyl-carrier protein]. Dodecanoyl-[acyl-carrier protein] + NAD+ <=> trans-Dodec-2-enoyl-[acp] + NADH + H+ (R04724, EC 1.3.1.9). Catalysed by enoyl-[acyl-carrier protein] reductase I: HMPREF0659_A6253. Alternatively: Dodecanoyl-[acyl-carrier protein] + NADP+ <=> trans-Dodec-2-enoyl-[acp] + NADPH + H+ (R04725, EC 1.3.1.10). Catalysed by enoyl-[acyl-carrier protein] reductase I: HMPREF0659_A6253.
21. Dodecanoyl-[acyl-carrier protein] + Malonyl-[acyl-carrier protein] <=> 3-Oxotetradecanoyl-[acp]. Dodecanoyl-[acyl-carrier protein] + Malonyl-[acyl-carrier protein] <=> 3-Oxotetradecanoyl-[acp] + CO2 + Acyl-carrier protein (R04726, EC 2.3.1.179). Catalysed by 3-oxoacyl-[acyl-carrier-protein] synthase II: fabF.
22. 3-Oxotetradecanoyl-[acp] <=> (3R)-3-Hydroxytetradecanoyl-[acyl-carrier protein]. (3R)-3-Hydroxytetradecanoyl-[acyl-carrier protein] + NADP+ <=> 3-Oxotetradecanoyl-[acp] + NADPH + H+ (R04566, EC 1.1.1.100). Catalysed by 3-oxoacyl-[acyl-carrier protein] reductase: fabG.
23. (3R)-3-Hydroxytetradecanoyl-[acyl-carrier protein] <=> trans-Tetradec-2-enoyl-[acp]. (3R)-3-Hydroxytetradecanoyl-[acyl-carrier protein] <=> trans-Tetradec-2-enoyl-[acp] + H2O (R04568, EC 4.2.1.59). Catalysed by UDP-3-O-[3-hydroxymyristoyl] N-acetylglucosamine deacetylase / 3-hydroxyacyl-[acyl-carrier-protein] dehydratase: lpxC.
24. trans-Tetradec-2-enoyl-[acp] <=> Tetradecanoyl-[acp]. Tetradecanoyl-[acp] + NAD+ <=> trans-Tetradec-2-enoyl-[acp] + NADH + H+ (R04966, EC 1.3.1.9). Catalysed by enoyl-[acyl-carrier protein] reductase I: HMPREF0659_A6253. Alternatively: Tetradecanoyl-[acp] + NADP+ <=> trans-Tetradec-2-enoyl-[acp] + NADPH + H+ (R04967, EC 1.3.1.10). Catalysed by enoyl-[acyl-carrier protein] reductase I: HMPREF0659_A6253.
25. Tetradecanoyl-[acp] + Malonyl-[acyl-carrier protein] <=> 3-Oxohexadecanoyl-[acp]. Tetradecanoyl-[acp] + Malonyl-[acyl-carrier protein] <=> 3-Oxohexadecanoyl-[acp] + CO2 + Acyl-carrier protein (R04968, EC 2.3.1.179). Catalysed by 3-oxoacyl-[acyl-carrier-protein] synthase II: fabF.
26. 3-Oxohexadecanoyl-[acp] <=> (3R)-3-Hydroxypalmitoyl-[acyl-carrier protein]. (3R)-3-Hydroxypalmitoyl-[acyl-carrier protein] + NADP+ <=> 3-Oxohexadecanoyl-[acp] + NADPH + H+ (R04543, EC 1.1.1.100). Catalysed by 3-oxoacyl-[acyl-carrier protein] reductase: fabG.
27. (3R)-3-Hydroxypalmitoyl-[acyl-carrier protein] <=> trans-Hexadec-2-enoyl-[acp]. (3R)-3-Hydroxypalmitoyl-[acyl-carrier protein] <=> trans-Hexadec-2-enoyl-[acp] + H2O (R04544, EC 4.2.1.59). Catalysed by UDP-3-O-[3-hydroxymyristoyl] N-acetylglucosamine deacetylase / 3-hydroxyacyl-[acyl-carrier-protein] dehydratase: lpxC.
28. trans-Hexadec-2-enoyl-[acp] <=> Hexadecanoyl-[acp]. Hexadecanoyl-[acp] + NAD+ <=> trans-Hexadec-2-enoyl-[acp] + NADH + H+ (R04969, EC 1.3.1.9). Catalysed by enoyl-[acyl-carrier protein] reductase I: HMPREF0659_A6253. Alternatively: Hexadecanoyl-[acp] + NADP+ <=> trans-Hexadec-2-enoyl-[acp] + NADPH + H+ (R04970, EC 1.3.1.10). Catalysed by enoyl-[acyl-carrier protein] reductase I: HMPREF0659_A6253.

[Lysine biosynthesis, DAP dehydrogenase pathway, aspartate => lysine (module M00526, complete in this genome)]
1. L-Aspartate <=> 4-Phospho-L-aspartate. ATP + L-Aspartate <=> ADP + 4-Phospho-L-aspartate (R00480, EC 2.7.2.4). Catalysed by aspartate kinase: HMPREF0659_A6515; bifunctional aspartokinase / homoserine dehydrogenase 1: HMPREF0659_A6944.
2. 4-Phospho-L-aspartate <=> L-Aspartate 4-semialdehyde. L-Aspartate 4-semialdehyde + Orthophosphate + NADP+ <=> 4-Phospho-L-aspartate + NADPH + H+ (R02291, EC 1.2.1.11). Catalysed by aspartate-semialdehyde dehydrogenase: asd (HMPREF0659_A6165).
3. L-Aspartate 4-semialdehyde <=> (2S,4S)-4-Hydroxy-2,3,4,5-tetrahydrodipicolinate. L-Aspartate 4-semialdehyde + Pyruvate <=> (2S,4S)-4-Hydroxy-2,3,4,5-tetrahydrodipicolinate + H2O (R10147, EC 4.3.3.7). Catalysed by 4-hydroxy-tetrahydrodipicolinate synthase: dapA (HMPREF0659_A6932).
4. (2S,4S)-4-Hydroxy-2,3,4,5-tetrahydrodipicolinate <=> 2,3,4,5-Tetrahydrodipicolinate. 2,3,4,5-Tetrahydrodipicolinate + NAD+ + H2O <=> (2S,4S)-4-Hydroxy-2,3,4,5-tetrahydrodipicolinate + NADH + H+ (R04198, EC 1.17.1.8). Catalysed by 4-hydroxy-tetrahydrodipicolinate reductase: dapB (HMPREF0659_A5067). Alternatively: 2,3,4,5-Tetrahydrodipicolinate + NADP+ + H2O <=> (2S,4S)-4-Hydroxy-2,3,4,5-tetrahydrodipicolinate + NADPH + H+ (R04199, EC 1.17.1.8). Catalysed by 4-hydroxy-tetrahydrodipicolinate reductase: dapB.
5. 2,3,4,5-Tetrahydrodipicolinate <=> L-2-Amino-6-oxoheptanedioate. L-2-Amino-6-oxoheptanedioate <=> 2,3,4,5-Tetrahydrodipicolinate + H2O (R04336). Non-enzymatic.
6. L-2-Amino-6-oxoheptanedioate <=> meso-2,6-Diaminoheptanedioate. meso-2,6-Diaminoheptanedioate + NADP+ + H2O <=> L-2-Amino-6-oxoheptanedioate + Ammonia + NADPH + H+ (R02755, EC 1.4.1.16). Catalysed by diaminopimelate dehydrogenase: HMPREF0659_A6106.
7. meso-2,6-Diaminoheptanedioate <=> L-Lysine. meso-2,6-Diaminoheptanedioate <=> L-Lysine + CO2 (R00451, EC 4.1.1.20). Catalysed by diaminopimelate decarboxylase: HMPREF0659_A5894, lysA (HMPREF0659_A6514).

[De novo pyrimidine biosynthesis, glutamine (+ PRPP) => UMP (module M00051, complete in this genome)]
1. L-Glutamine <=> Carbamoyl phosphate. 2 ATP + L-Glutamine + HCO3- + H2O <=> 2 ADP + Orthophosphate + L-Glutamate + Carbamoyl phosphate (R00575, EC 6.3.5.5). Catalysed by carbamoyl-phosphate synthase large subunit: carB (HMPREF0659_A5879), HMPREF0659_A5893; carbamoyl-phosphate synthase small subunit: carA (HMPREF0659_A5880).
2. Carbamoyl phosphate <=> N-Carbamoyl-L-aspartate. Carbamoyl phosphate + L-Aspartate <=> Orthophosphate + N-Carbamoyl-L-aspartate (R01397, EC 2.1.3.2). Catalysed by aspartate carbamoyltransferase catalytic subunit: pyrB (HMPREF0659_A6846); aspartate carbamoyltransferase regulatory subunit: pyrI (HMPREF0659_A6849).
3. N-Carbamoyl-L-aspartate <=> (S)-Dihydroorotate. (S)-Dihydroorotate + H2O <=> N-Carbamoyl-L-aspartate (R01993, EC 3.5.2.3). Catalysed by dihydroorotase: HMPREF0659_A5999.
4. (S)-Dihydroorotate <=> Orotate. (S)-Dihydroorotate + NAD+ <=> Orotate + H+ + NADH (R01869, EC 1.3.1.14). Catalysed by dihydroorotate dehydrogenase electron transfer subunit: HMPREF0659_A5972; dihydroorotate dehydrogenase (NAD+) catalytic subunit: HMPREF0659_A5971.
5. Orotate + 5-Phospho-alpha-D-ribose 1-diphosphate <=> Orotidine 5'-phosphate. Orotidine 5'-phosphate + Diphosphate <=> Orotate + 5-Phospho-alpha-D-ribose 1-diphosphate (R01870, EC 2.4.2.10). Catalysed by orotate phosphoribosyltransferase: pyrE (HMPREF0659_A6284).
6. Orotidine 5'-phosphate <=> UMP. Orotidine 5'-phosphate <=> UMP + CO2 (R00965, EC 4.1.1.23). Catalysed by orotidine-5'-phosphate decarboxylase: pyrF (HMPREF0659_A6727).

[Citrate cycle, second carbon oxidation, 2-oxoglutarate => oxaloacetate (module M00011, complete in this genome)]
1. 2-Oxoglutarate + Enzyme N6-(lipoyl)lysine => [Dihydrolipoyllysine-residue succinyltransferase] S-succinyldihydrolipoyllysine. Reaction R00621 then R03316 or R01700. No gene is listed for this step.
2. [Dihydrolipoyllysine-residue succinyltransferase] S-succinyldihydrolipoyllysine => Succinyl-CoA + Enzyme N6-(dihydrolipoyl)lysine. Reaction R02570. No gene is listed for this step.
3. Enzyme N6-(dihydrolipoyl)lysine <=> Enzyme N6-(lipoyl)lysine. Enzyme N6-(dihydrolipoyl)lysine + NAD+ <=> Enzyme N6-(lipoyl)lysine + NADH + H+ (R07618, EC 1.8.1.4). Catalysed by dihydrolipoyl dehydrogenase: lpdA (HMPREF0659_A6708).
  Alternative to steps 1-2: 2-Oxoglutarate <=> Succinyl-CoA. 2 Reduced ferredoxin + Succinyl-CoA + CO2 + 2 H+ <=> 2 Oxidized ferredoxin + 2-Oxoglutarate + CoA (R01197, EC 1.2.7.11, 1.2.7.3). Catalysed by 2-oxoglutarate/2-oxoacid ferredoxin oxidoreductase subunit alpha: HMPREF0659_A5966, HMPREF0659_A6381; 2-oxoglutarate/2-oxoacid ferredoxin oxidoreductase subunit beta: HMPREF0659_A5965, HMPREF0659_A6380; 2-oxoglutarate ferredoxin oxidoreductase subunit delta: HMPREF0659_A5967; 2-oxoglutarate ferredoxin oxidoreductase subunit gamma: HMPREF0659_A5964.
4. Succinyl-CoA <=> Succinate. ATP + Succinate + CoA <=> ADP + Orthophosphate + Succinyl-CoA (R00405, EC 6.2.1.5). Catalysed by succinyl-CoA synthetase alpha subunit: sucD (HMPREF0659_A5760); succinyl-CoA synthetase beta subunit: sucC (HMPREF0659_A5761).
5. Succinate <=> Fumarate. Quinone + Succinate <=> Hydroquinone + Fumarate (R02164, EC 1.3.5.1). Catalysed by succinate dehydrogenase flavoprotein subunit: sdhA (HMPREF0659_A5048); succinate dehydrogenase iron-sulfur subunit: HMPREF0659_A5049; succinate dehydrogenase cytochrome b subunit: sdhC (HMPREF0659_A5047).
6. Fumarate <=> (S)-Malate. (S)-Malate <=> Fumarate + H2O (R01082, EC 4.2.1.2). Catalysed by fumarate hydratase, class I: HMPREF0659_A6519.
7. (S)-Malate <=> Oxaloacetate. (S)-Malate + NAD+ <=> Oxaloacetate + NADH + H+ (R00342, EC 1.1.1.37). Catalysed by malate dehydrogenase: HMPREF0659_A5283.

[NAD biosynthesis, aspartate => quinolinate => NAD (module M00115, complete in this genome)]
1. L-Aspartate <=> Iminoaspartate. L-Aspartate + Oxygen <=> Iminoaspartate + Hydrogen peroxide (R00481, EC 1.4.3.16). Catalysed by L-aspartate oxidase: nadB (HMPREF0659_A6950).
2. Iminoaspartate <=> Quinolinate. Quinolinate + 2 H2O + Orthophosphate <=> Iminoaspartate + Glycerone phosphate (R04292, EC 2.5.1.72). Catalysed by quinolinate synthase: nadA (HMPREF0659_A6949).
3. Quinolinate <=> Nicotinate D-ribonucleotide. Nicotinate D-ribonucleotide + Diphosphate + CO2 <=> Quinolinate + 5-Phospho-alpha-D-ribose 1-diphosphate (R03348, EC 2.4.2.19). Catalysed by nicotinate-nucleotide pyrophosphorylase (carboxylating): nadC (HMPREF0659_A6948).
4. Nicotinate D-ribonucleotide <=> Deamino-NAD+. ATP + Nicotinate D-ribonucleotide <=> Diphosphate + Deamino-NAD+ (R03005, EC 2.7.7.18). Catalysed by nicotinate-nucleotide adenylyltransferase: nadD (HMPREF0659_A5245).
5. Deamino-NAD+ <=> NAD+. ATP + Deamino-NAD+ + L-Glutamine + H2O <=> AMP + Diphosphate + NAD+ + L-Glutamate (R00257, EC 6.3.5.1). Catalysed by NAD+ synthase (glutamine-hydrolysing): nadE (HMPREF0659_A6821).

[Coenzyme A biosynthesis, pantothenate => CoA (module M00120, complete in this genome)]
1. Pantothenate <=> D-4'-Phosphopantothenate. ATP + Pantothenate <=> ADP + D-4'-Phosphopantothenate (R03018, EC 2.7.1.33). Catalysed by type II pantothenate kinase: HMPREF0659_A6904.
2. D-4'-Phosphopantothenate <=> (R)-4'-Phosphopantothenoyl-L-cysteine. CTP + D-4'-Phosphopantothenate + L-Cysteine <=> CMP + Diphosphate + (R)-4'-Phosphopantothenoyl-L-cysteine (R04231, EC 6.3.2.5). Catalysed by phosphopantothenoylcysteine decarboxylase / phosphopantothenate---cysteine ligase: coaBC (HMPREF0659_A5675).
3. (R)-4'-Phosphopantothenoyl-L-cysteine <=> Pantetheine 4'-phosphate. (R)-4'-Phosphopantothenoyl-L-cysteine <=> Pantetheine 4'-phosphate + CO2 (R03269, EC 4.1.1.36). Catalysed by phosphopantothenoylcysteine decarboxylase / phosphopantothenate---cysteine ligase: coaBC.
4. Pantetheine 4'-phosphate <=> Dephospho-CoA. ATP + Pantetheine 4'-phosphate <=> Diphosphate + Dephospho-CoA (R03035, EC 2.7.7.3). Catalysed by pantetheine-phosphate adenylyltransferase: coaD (HMPREF0659_A5058).
5. Dephospho-CoA <=> CoA. ATP + Dephospho-CoA <=> ADP + CoA (R00130, EC 2.7.1.24). Catalysed by dephospho-CoA kinase: coaE (HMPREF0659_A6028).

[Thiamine biosynthesis, archaea, AIR (+ NAD+) => TMP/TPP (module M00896, complete in this genome)]
1. Glycine + NAD+ <=> ADP-5-ethyl-4-methylthiazole-2-carboxylate. NAD+ + Glycine + Hydrogen sulfide <=> Nicotinamide + ADP-5-ethyl-4-methylthiazole-2-carboxylate + 3 H2O (R12026, EC 2.4.2.59). Catalysed by sulfide-dependent adenosine diphosphate thiazole synthase: HMPREF0659_A5800.
2. ADP-5-ethyl-4-methylthiazole-2-carboxylate <=> 2-(2-Carboxy-4-methylthiazol-5-yl)ethyl phosphate. Reaction R10711. No gene is listed for this step.
3. New starting compound: Aminoimidazole ribotide <=> 4-Amino-2-methyl-5-(phosphooxymethyl)pyrimidine. Aminoimidazole ribotide + S-Adenosyl-L-methionine <=> 4-Amino-2-methyl-5-(phosphooxymethyl)pyrimidine + 5'-Deoxyadenosine + L-Methionine + Formate + CO (R03472, EC 4.1.99.17). Catalysed by phosphomethylpyrimidine synthase: thiC (HMPREF0659_A5799).
4. 4-Amino-2-methyl-5-(phosphooxymethyl)pyrimidine <=> 4-Amino-5-hydroxymethyl-2-methylpyrimidine diphosphate. ATP + 4-Amino-2-methyl-5-(phosphooxymethyl)pyrimidine <=> ADP + 4-Amino-5-hydroxymethyl-2-methylpyrimidine diphosphate (R04509, EC 2.7.4.7). Catalysed by hydroxymethylpyrimidine/phosphomethylpyrimidine kinase: thiD (HMPREF0659_A5797), HMPREF0659_A6270.
5. 4-Amino-5-hydroxymethyl-2-methylpyrimidine diphosphate + 2-(2-Carboxy-4-methylthiazol-5-yl)ethyl phosphate <=> Thiamin monophosphate. 4-Amino-5-hydroxymethyl-2-methylpyrimidine diphosphate + 2-(2-Carboxy-4-methylthiazol-5-yl)ethyl phosphate <=> Thiamin monophosphate + Diphosphate + CO2 (R10712, EC 2.5.1.3). Catalysed by thiamine-phosphate pyrophosphorylase: thiE (HMPREF0659_A5798), HMPREF0659_A5801, HMPREF0659_A6684.
6. Thiamin monophosphate <=> Thiamin diphosphate. ATP + Thiamin monophosphate <=> ADP + Thiamin diphosphate (R00617, EC 2.7.4.16). Catalysed by thiamine-monophosphate kinase: thiL (HMPREF0659_A5846).

[CMP-KDO biosynthesis, ribulose-5P => CMP-KDO (module M00063, complete in this genome)]
1. D-Ribulose 5-phosphate <=> D-Arabinose 5-phosphate. D-Arabinose 5-phosphate <=> D-Ribulose 5-phosphate (R01530, EC 5.3.1.13). Catalysed by arabinose-5-phosphate isomerase: HMPREF0659_A5655.
2. D-Arabinose 5-phosphate <=> 3-Deoxy-D-manno-octulosonate 8-phosphate. 3-Deoxy-D-manno-octulosonate 8-phosphate + Orthophosphate <=> Phosphoenolpyruvate + D-Arabinose 5-phosphate + H2O (R03254, EC 2.5.1.55). Catalysed by 2-dehydro-3-deoxyphosphooctonate aldolase (KDO 8-P synthase): kdsA (HMPREF0659_A5656).
3. 3-Deoxy-D-manno-octulosonate 8-phosphate <=> 3-Deoxy-D-manno-octulosonate. 3-Deoxy-D-manno-octulosonate 8-phosphate + H2O <=> 3-Deoxy-D-manno-octulosonate + Orthophosphate (R03350, EC 3.1.3.45). Catalysed by 3-deoxy-D-manno-octulosonate 8-phosphate phosphatase (KDO 8-P phosphatase): HMPREF0659_A6733.
4. 3-Deoxy-D-manno-octulosonate <=> CMP-3-deoxy-D-manno-octulosonate. CTP + 3-Deoxy-D-manno-octulosonate <=> Diphosphate + CMP-3-deoxy-D-manno-octulosonate (R03351, EC 2.7.7.38). Catalysed by 3-deoxy-manno-octulosonate cytidylyltransferase (CMP-KDO synthetase): kdsB (HMPREF0659_A6731).

[C1-unit interconversion, prokaryotes (module M00140, complete in this genome)]
1. Tetrahydrofolate <=> 5,10-Methylenetetrahydrofolate. 5,10-Methylenetetrahydrofolate + Glycine + H2O <=> Tetrahydrofolate + L-Serine (R00945, EC 2.1.2.1). Catalysed by glycine hydroxymethyltransferase: glyA (HMPREF0659_A5624).
2. 5,10-Methylenetetrahydrofolate <=> 5,10-Methenyltetrahydrofolate. 5,10-Methylenetetrahydrofolate + NADP+ <=> 5,10-Methenyltetrahydrofolate + NADPH (R01220, EC 1.5.1.5). Catalysed by methylenetetrahydrofolate dehydrogenase (NADP+) / methenyltetrahydrofolate cyclohydrolase: folD (HMPREF0659_A5969).
3. 5,10-Methenyltetrahydrofolate <=> 10-Formyltetrahydrofolate. 5,10-Methenyltetrahydrofolate + H2O <=> 10-Formyltetrahydrofolate + H+ (R01655, EC 3.5.4.9). Catalysed by methylenetetrahydrofolate dehydrogenase (NADP+) / methenyltetrahydrofolate cyclohydrolase: folD.
4. 10-Formyltetrahydrofolate <=> Tetrahydrofolate. Tetrahydrofolate + Formate + ATP <=> ADP + Orthophosphate + 10-Formyltetrahydrofolate (R00943, EC 6.3.4.3). Catalysed by formate--tetrahydrofolate ligase: fhs (HMPREF0659_A6755).

[Histidine degradation, histidine => N-formiminoglutamate => glutamate (module M00045, complete in this genome)]
1. L-Histidine <=> Urocanate. L-Histidine <=> Urocanate + Ammonia (R01168, EC 4.3.1.3). Catalysed by histidine ammonia-lyase: hutH (HMPREF0659_A6721).
2. Urocanate <=> 4-Imidazolone-5-propanoate. 4-Imidazolone-5-propanoate <=> Urocanate + H2O (R02914, EC 4.2.1.49). Catalysed by urocanate hydratase: hutU (HMPREF0659_A6722).
3. 4-Imidazolone-5-propanoate <=> N-Formimino-L-glutamate. 4-Imidazolone-5-propanoate + H2O <=> N-Formimino-L-glutamate (R02288, EC 3.5.2.7). Catalysed by imidazolonepropionase: hutI (HMPREF0659_A6720).
4. N-Formimino-L-glutamate <=> N-Formyl-L-glutamate. Reaction R02286. No gene is listed for this step.
5. N-Formyl-L-glutamate <=> L-Glutamate. Reaction R00525. No gene is listed for this step.
  Alternative to steps 4-5: N-Formimino-L-glutamate <=> L-Glutamate. 5-Formiminotetrahydrofolate + L-Glutamate <=> Tetrahydrofolate + N-Formimino-L-glutamate (R02287, EC 2.1.2.5). Catalysed by glutamate formiminotransferase / formiminotetrahydrofolate cyclodeaminase: ftcD (HMPREF0659_A6723).

[Glycine cleavage system (module M00621, complete in this genome)]
1. Glycine + Lipoylprotein <=> [Protein]-S8-aminomethyldihydrolipoyllysine + CO2 (R03425, EC 1.4.4.2). Catalysed by glycine cleavage system P protein (glycine dehydrogenase) subunit 1: HMPREF0659_A6710; glycine cleavage system P protein (glycine dehydrogenase) subunit 2: HMPREF0659_A6709.
2. [Protein]-S8-aminomethyldihydrolipoyllysine + Tetrahydrofolate <=> Dihydrolipoylprotein + 5,10-Methylenetetrahydrofolate + Ammonia (R04125, EC 2.1.2.10). Catalysed by glycine cleavage system T protein (aminomethyltransferase): gcvT (HMPREF0659_A6712).
3. Dihydrolipoylprotein <=> Lipoylprotein. Dihydrolipoylprotein + NAD+ <=> Lipoylprotein + NADH + H+ (R03815, EC 1.8.1.4). Catalysed by dihydrolipoyl dehydrogenase: lpdA.
4. From the substrate of step 2: Glycine + Tetrahydrofolate <=> Ammonia + 5,10-Methylenetetrahydrofolate. Glycine + Tetrahydrofolate + NAD+ <=> 5,10-Methylenetetrahydrofolate + Ammonia + CO2 + NADH + H+ (R01221, EC 1.4.1.27). Catalysed by glycine cleavage system P protein (glycine dehydrogenase) subunit 1: HMPREF0659_A6710; glycine cleavage system P protein (glycine dehydrogenase) subunit 2: HMPREF0659_A6709; dihydrolipoyl dehydrogenase: lpdA; glycine cleavage system T protein (aminomethyltransferase): gcvT; glycine cleavage system H protein: gcvH (HMPREF0659_A6711).

[Pyruvate oxidation, pyruvate => acetyl-CoA (module M00307, complete in this genome)]
1. Pyruvate + Thiamin diphosphate => 2-(alpha-Hydroxyethyl)thiamine diphosphate. Reaction R00014. No gene is listed for this step.
2. 2-(alpha-Hydroxyethyl)thiamine diphosphate + Enzyme N6-(lipoyl)lysine => [Dihydrolipoyllysine-residue acetyltransferase] S-acetyldihydrolipoyllysine + Thiamin diphosphate. Reaction R03270. No gene is listed for this step.
3. [Dihydrolipoyllysine-residue acetyltransferase] S-acetyldihydrolipoyllysine => Acetyl-CoA + Enzyme N6-(dihydrolipoyl)lysine. Reaction R02569. No gene is listed for this step.
  Alternative to steps 1-3: Pyruvate <=> Acetyl-CoA. Pyruvate + CoA + NAD+ <=> Acetyl-CoA + CO2 + NADH + H+ (R00209, EC 1.2.1.104). Catalysed by dihydrolipoyl dehydrogenase: lpdA. Alternatively: 2 Reduced ferredoxin + Acetyl-CoA + CO2 + 2 H+ <=> 2 Oxidized ferredoxin + Pyruvate + CoA (R01196, EC 1.2.7.1, 1.2.7.11). Catalysed by 2-oxoglutarate/2-oxoacid ferredoxin oxidoreductase subunit alpha: HMPREF0659_A5966, HMPREF0659_A6381; 2-oxoglutarate/2-oxoacid ferredoxin oxidoreductase subunit beta: HMPREF0659_A5965, HMPREF0659_A6380; pyruvate-ferredoxin/flavodoxin oxidoreductase: nifJ (HMPREF0659_A5561). Alternatively: Pyruvate + CoA + Oxidized flavodoxin <=> Acetyl-CoA + CO2 + Reduced flavodoxin (R10866, EC 1.2.8.1). Catalysed by pyruvate-ferredoxin/flavodoxin oxidoreductase: nifJ.
4. Enzyme N6-(dihydrolipoyl)lysine <=> Enzyme N6-(lipoyl)lysine. Reaction R07618 (lpdA), as in step 3 of module M00011.

[dTDP-L-Rha biosynthesis, Glc-1P => dTDP-L-Rha (module M00793, complete in this genome)]
1. D-Glucose 1-phosphate <=> dTDP-glucose. dTTP + D-Glucose 1-phosphate <=> Diphosphate + dTDP-glucose (R02328, EC 2.7.7.24). Catalysed by glucose-1-phosphate thymidylyltransferase: rfbA (HMPREF0659_A5611).
2. dTDP-glucose <=> dTDP-4-oxo-6-deoxy-D-glucose. dTDP-glucose <=> dTDP-4-oxo-6-deoxy-D-glucose + H2O (R06513, EC 4.2.1.46). Catalysed by dTDP-glucose 4,6-dehydratase: rfbB (HMPREF0659_A6853).
3. dTDP-4-oxo-6-deoxy-D-glucose <=> dTDP-4-dehydro-beta-L-rhamnose (R06514, EC 5.1.3.13). Catalysed by dTDP-4-dehydrorhamnose 3,5-epimerase: rfbC (HMPREF0659_A6653).
4. dTDP-4-dehydro-beta-L-rhamnose <=> dTDP-L-rhamnose. dTDP-L-rhamnose + NADP+ <=> dTDP-4-dehydro-beta-L-rhamnose + NADPH + H+ (R02777, EC 1.1.1.133). Catalysed by dTDP-4-dehydrorhamnose reductase: rfbD (HMPREF0659_A5919).

[Serine biosynthesis, glycerate-3P => serine (module M00020, complete in this genome)]
1. 3-Phospho-D-glycerate <=> 3-Phosphonooxypyruvate. 3-Phospho-D-glycerate + NAD+ <=> 3-Phosphonooxypyruvate + NADH + H+ (R01513, EC 1.1.1.95). Catalysed by D-3-phosphoglycerate dehydrogenase / 2-oxoglutarate reductase: pdxB (HMPREF0659_A6812).
2. 3-Phosphonooxypyruvate <=> O-Phospho-L-serine. O-Phospho-L-serine + 2-Oxoglutarate <=> 3-Phosphonooxypyruvate + L-Glutamate (R04173, EC 2.6.1.52). Catalysed by phosphoserine aminotransferase: serC (HMPREF0659_A6813).
3. O-Phospho-L-serine <=> L-Serine. O-Phospho-L-serine + H2O <=> L-Serine + Orthophosphate (R00582, EC 3.1.3.3). Catalysed by phosphoserine phosphatase: serB (HMPREF0659_A5608).

[Phosphatidylethanolamine (PE) biosynthesis, PA => PS => PE (module M00093, complete in this genome)]
1. Phosphatidate <=> CDP-diacylglycerol. CTP + Phosphatidate <=> Diphosphate + CDP-diacylglycerol (R01799, EC 2.7.7.41). Catalysed by phosphatidate cytidylyltransferase: cdsA (HMPREF0659_A6060).
2. CDP-diacylglycerol <=> Phosphatidylserine. CDP-diacylglycerol + L-Serine <=> CMP + Phosphatidylserine (R01800, EC 2.7.8.8). Catalysed by CDP-diacylglycerol---serine O-phosphatidyltransferase: pssA (HMPREF0659_A5449).
3. Phosphatidylserine <=> Phosphatidylethanolamine. Phosphatidylserine <=> Phosphatidylethanolamine + CO2 (R02055, EC 4.1.1.65). Catalysed by phosphatidylserine decarboxylase: psd (HMPREF0659_A5448).

[GDP-Man biosynthesis, Fru-6P => GDP-Man (module M01000, complete in this genome)]
1. D-Fructose 6-phosphate <=> D-Mannose 6-phosphate. D-Mannose 6-phosphate <=> D-Fructose 6-phosphate (R00772, EC 5.3.1.8). Catalysed by mannose-6-phosphate isomerase: HMPREF0659_A5426.
2. D-Mannose 6-phosphate <=> D-Mannose 1-phosphate (R01818, EC 5.4.2.8). Catalysed by phosphomannomutase: glmM (HMPREF0659_A5955).
3. D-Mannose 1-phosphate <=> GDP-mannose. GTP + D-Mannose 1-phosphate <=> Diphosphate + GDP-mannose (R00885, EC 2.7.7.13). Catalysed by mannose-1-phosphate guanylyltransferase: HMPREF0659_A6263, HMPREF0659_A6660.

[Cysteine biosynthesis, serine => cysteine (module M00021, complete in this genome)]
1. L-Serine <=> O-Acetyl-L-serine. L-Serine + Acetyl-CoA <=> O-Acetyl-L-serine + CoA (R00586, EC 2.3.1.30). Catalysed by serine O-acetyltransferase: HMPREF0659_A5906, HMPREF0659_A6749.
2. O-Acetyl-L-serine + Hydrogen sulfide <=> L-Cysteine. O-Acetyl-L-serine + Hydrogen sulfide <=> L-Cysteine + Acetate (R00897, EC 2.5.1.47). Catalysed by cysteine synthase: cysK (HMPREF0659_A6111).

[Phosphate acetyltransferase-acetate kinase pathway, acetyl-CoA => acetate (module M00579, complete in this genome)]
1. Acetyl-CoA <=> Acetyl phosphate. Acetyl-CoA + Orthophosphate <=> CoA + Acetyl phosphate (R00230, EC 2.3.1.8). Catalysed by phosphate acetyltransferase: pta (HMPREF0659_A6214).
